Wolbachia sp. endosymbiont of Drosophila melanogaster (ModelSEED/ProjectNotebooks): genome-scale metabolic model of Wolbachia sp.
File Wolbachia sp. endosymbiont of Drosophila melanogaster.xml in the GitHub repository ModelSEED/ProjectNotebooks.

The model has 626 reactions, 632 metabolites and 313 genes. Metabolites by compartment: cytosol 599, extracellular space 33.
The model file names no subsystems; reactions are grouped by the subsystem or pathway that their identifiers have in BiGG, VMH, KEGG or MetaCyc, so a group may be only a fragment of its pathway.

Subsystems (reactions, genes):
- Reactions with no subsystem: 257, 145
- Transport: 37, 34
- Exchange and demand reactions: 34, 0
- Fatty acid biosynthesis: 31, 6
- Purine metabolism: 29, 21
- Pyrimidine metabolism: 26, 22
- Lipopolysaccharide biosynthesis: 18, 2
- Terpenoid backbone biosynthesis: 12, 7
- Citrate cycle (TCA cycle): 11, 10
- Glycolysis / Gluconeogenesis: 10, 9
- Porphyrin and chlorophyll metabolism: 10, 9
- Riboflavin metabolism: 9, 7
- Lysine biosynthesis: 9, 6
- Glycine, serine and threonine metabolism: 8, 6
- Arginine and proline metabolism: 8, 5
- Ubiquinone and other terpenoid-quinone biosynthesis: 8, 7
- Alanine, aspartate and glutamate metabolism: 8, 7
- Folate biosynthesis: 8, 6
- Pantothenate and CoA biosynthesis: 7, 4
- Vitamin B6 metabolism: 6, 4
- One carbon pool by folate: 6, 4
- Cysteine and methionine metabolism: 6, 3
- Peptidoglycan biosynthesis: 5, 3
- Pentose phosphate pathway: 5, 5
- Amino sugar and nucleotide sugar metabolism: 5, 5
- Streptomycin biosynthesis: 4, 2
- Thiamine metabolism: 3, 4
- Glutathione metabolism: 3, 4
- Pyruvate metabolism: 3, 3
- D-Glutamine and D-glutamate metabolism: 3, 3
- D-Alanine metabolism: 2, 2
- Glycerophospholipid metabolism: 2, 1
- Valine, leucine and isoleucine degradation: 2, 1
- Methane metabolism: 2, 2
- Carbon fixation in photosynthetic organisms: 2, 2
- Nicotinate and nicotinamide metabolism: 2, 2
- Lipid A-core biosynthesis (E. coli K-12): 2, 1
- ophiobolin F biosynthesis: 1, 1
- superpathway of histidine, purine, and pyrimidine biosynthesis: 1, 1
- Nitrogen metabolism: 1, 0
- Lysine degradation: 1, 0
- Biotin metabolism: 1, 2
- L-lysine biosynthesis I: 1, 1
- Tropane, piperidine and pyridine alkaloid biosynthesis: 1, 0
- Pentose and glucuronate interconversions: 1, 1
- rubber biosynthesis: 1, 1
- Glyoxylate and dicarboxylate metabolism: 1, 1
- aerobic respiration I (cytochrome c): 1, 4
- superoxide radicals degradation: 1, 1
- superpathway of phospholipid biosynthesis I (bacteria): 1, 2
- superpathway of (Kdo)2-lipid A biosynthesis: 1, 1
- Carbon fixation pathways in prokaryotes: 1, 4
- L-leucine degradation I: 1, 1
- Valine, leucine and isoleucine biosynthesis: 1, 0
- Phenylalanine metabolism: 1, 1
- ATP biosynthesis: 1, 8
- (aminomethyl)phosphonate degradation: 1, 1
- aminopropanol phosphate biosynthesis II: 1, 0
- superpathway of purine nucleotides de novo biosynthesis II: 1, 1
- L-isoleucine degradation I: 1, 1

Biomass reaction Biomass: 7.46603e-06 GMP + 3.45173e-06 FAD + 1.66889e-05 Dianteisoheptadecanoylphosphatidylglycerol + 0.000112613 Mg + 1.67336e-05 phosphatidylethanolamine dioctadecanoyl + 8.39349e-06 CMP + 4.82625e-05 fe3 + 0.05 mRNA + 4.29e-05 Cu2+ + 3.53757e-06 CoA + 4.82625e-05 Fe2+ + 4.158e-05 Zn2+ + 40 H2O + 7.5706e-06 ACP + 40 ATP + 7.72201e-05 Cl- + 3.72273e-06 Ubiquinone-8 + 6.76407e-05 Bactoprenyl diphosphate + 0.5 Protein + 1.60875e-05 Phosphatidylglycerol dioctadecanoyl + 6.93001e-05 K+ + 8.83236e-06 GSH + 3.64737e-06 NADP + 4.914e-05 Mn2+ + 4.4018e-06 Heme + 0.025 DNA + 7.18804e-06 Riboflavin + 1.73853e-05 Diisoheptadecanoylphosphatidylethanolamine + 1.09866e-05 Pyridoxal phosphate + 6.77369e-06 S-Adenosyl-L-methionine + 5.19751e-06 GTP + 1.53563e-05 PPi + 6.12858e-06 GDP + 5.63063e-06 CTP + 6.10091e-06 Tetrahydrofolate + 2.81532e-05 Sulfate + 4.08263e-06 NAD + 5.73822e-06 10-Formyltetrahydrofolate + 3.15338e-05 Peptidoglycan polymer (n subunits) + 6.75676e-05 Ca2+ + 7.81128e-06 AMP + 4.58085e-05 Co2+ + 1.66889e-05 Diisoheptadecanoylphosphatidylglycerol + 5.91401e-06 5-Methyltetrahydrofolate + 6.73991e-06 CDP + 1.49844e-05 core oligosaccharide lipid A + 1.73853e-05 Dianteisoheptadecanoylphosphatidylethanolamine => Biomass + 40 Phosphate + 3.15338e-05 Peptidoglycan polymer (n-1 subunits) + 40 ADP + 7.5706e-06 apo-ACP + 40 H+